D-galactose degradation I (Leloir pathway) in an organism or community that the file does not name
Subsystem of filtered-Reactions.tbl (DriesClose/Validation-PaRMMoSaHN), a genome-scale metabolic model of an organism or community that the file does not name. It holds 11 reactions and 6 genes.

reaction | equation | compartment | EC | gene rule | PMID
UDPglucose 4-epimerase | UDP-glucose <=> UDP-galactose | cytosol | 5.1.3.2 | BCPNCO_07455 or BCPNCO_15130 | -
UDPglucose:alpha-D-galactose-1-phosphate uridylyltransferase | UDP-glucose + D-Galactose 1-phosphate <=> Glucose-1-phosphate + UDP-galactose | cytosol | 2.7.7.12 | BCPNCO_15135 | -
alpha-D-Glucose 1-phosphate 1,6-phosphomutase | Glucose-1-phosphate <=> D-glucose-6-phosphate | cytosol | 5.4.2.2, 2.7.5.1 | BCPNCO_11940 | -
alpha-D-glucose 1,6-phosphomutase | Glucose-1-phosphate <=> beta-D-Glucose 6-phosphate | cytosol | 5.4.2.2, 2.7.5.1 | BCPNCO_11940 | -
UDP-N-acetyl-D-glucosamine 4-epimerase | UDP-N-acetylglucosamine <=> UDP-N-acetyl-D-galactosamine | cytosol | 5.1.3.2 | BCPNCO_07455 or BCPNCO_15130 | -
D-Ribose 1,5-phosphomutase | Ribose 1-phosphate <=> ribose-5-phosphate | cytosol | 5.4.2.7, 2.7.5.6 | BCPNCO_10615 or BCPNCO_11940 | -
ATP:D-galactose 1-phosphotransferase | ATP + Galactose => H+ + ADP + D-Galactose 1-phosphate | cytosol | 2.7.1.6 | BCPNCO_15125 | -
dTDPglucose 4-epimerase | dTDPglucose <=> dTDP-galactose | cytosol | 5.1.3.2 | BCPNCO_07455 or BCPNCO_15130 | -
alpha-D-Hexose 1-phosphate 1,6-phosphomutase | alpha-D-Hexose 1-phosphate <=> alpha-D-Hexose 6-phosphate | cytosol | 5.4.2.2, 2.7.5.1 | BCPNCO_11940 | -
D-Ribose 1,5-phosphomutase | Ribose 1-phosphate <=> alpha-D-Ribose 5-phosphate | cytosol | 5.4.2.7, 2.7.5.6 | BCPNCO_10615 or BCPNCO_11940 | -
ATP:D-galactose 1-phosphotransferase | ATP + beta D-Galactose => H+ + ADP + D-Galactose 1-phosphate | cytosol | 2.7.1.6 | BCPNCO_15125 | -

Genes: BCPNCO_07455, BCPNCO_15130, BCPNCO_15135, BCPNCO_11940, BCPNCO_10615, BCPNCO_15125